Roseibacterium-elongatum (paromita98/RECONSTRUCTION-OF-GENOME-SCALE-METABOLIC-MODEL): chlorosalicylate degradation
Organism: Roseicyclus elongatus
8 reactions and 6 genes.

1. salicylate,NADH:oxygen oxidoreductase (1-hydroxylating, decarboxylating), EC 1.14.13.1
   2 H+ + O2 + NADH + SALC -> H2O + CO2 + NAD + Catechol  (cytosol)

2. 3-oxoadipate:NAD+ oxidoreductase, EC 1.3.1.32
   H+ + NADH + Maleylacetate -> NAD + 3-Oxoadipate  (cytosol)
   Genes: NZ_CP004372_1_1262262_1260847 or NZ_CP004372_1_1632638_1631514 or NZ_CP004372_1_2198498_2197077 or NZ_CP004372_1_3537424_3536006 or NZ_CP004372_1_561563_560139 or NZ_CP004372_1_776110_774680

3. 3-oxoadipate:NADP+ oxidoreductase, EC 1.3.1.32
   H+ + NADPH + Maleylacetate -> NADP + 3-Oxoadipate  (cytosol)
   Genes: NZ_CP004372_1_1262262_1260847 or NZ_CP004372_1_1632638_1631514 or NZ_CP004372_1_2198498_2197077 or NZ_CP004372_1_3537424_3536006 or NZ_CP004372_1_561563_560139 or NZ_CP004372_1_776110_774680

4. 1-hydroxy-2-naphthoate,NADH:oxygen oxidoreductase (2-hydroxylating, decarboxylating), EC 1.14.13.1
   2 H+ + O2 + NADH + 1-Hydroxy-2-naphthoate -> H2O + CO2 + NAD + 1,2-Naphthalenediol  (cytosol)

5. salicylate,NADH:oxygen oxidoreductase (1-hydroxylating,decarboxylating), EC 1.14.13.1
   2 H+ + O2 + NADH + 3-Methylsalicylate -> H2O + CO2 + NAD + 3-Methylcatechol  (cytosol)

6. salicylate,NADH:oxygen oxidoreductase (1-hydroxylating,decarboxylating), EC 1.14.13.1
   2 H+ + O2 + NADH + 4-Hydroxymethylsalicylate -> H2O + CO2 + NAD + 4-Hydroxymethylcatechol  (cytosol)

7. salicylate,NADH:oxygen oxidoreductase (1-hydroxylating,decarboxylating), EC 1.14.13.1
   2 H+ + O2 + NADH + m-Cresotic acid -> H2O + CO2 + NAD + 4-Methylcatechol  (cytosol)

8. maleylacetate reductase, EC 1.3.1.32
   H+ + NADH + 5-Methylmaleylacetate -> NAD + 2-Methyl-3-oxoadipate  (cytosol)
   Genes: NZ_CP004372_1_1262262_1260847 or NZ_CP004372_1_1632638_1631514 or NZ_CP004372_1_2198498_2197077 or NZ_CP004372_1_3537424_3536006 or NZ_CP004372_1_561563_560139 or NZ_CP004372_1_776110_774680

Genes: NZ_CP004372_1_1262262_1260847, NZ_CP004372_1_1632638_1631514, NZ_CP004372_1_2198498_2197077, NZ_CP004372_1_3537424_3536006, NZ_CP004372_1_561563_560139, NZ_CP004372_1_776110_774680